Pathway: Propanoate metabolism - Salmonella enterica subsp. enterica serovar Enteritidis OLF-SE1-1019-1
KEGG pathway senl00640
Organism: Salmonella enterica subsp. enterica serovar Enteritidis OLF-SE1-1019-1 (Prokaryotes > Bacteria > Enterobacteria > Salmonella)
Derived from the reference map by orthology, which does not show that the pathway is active here.
Class: Metabolism > Carbohydrate metabolism

[Reactions]
- Propenoyl-CoA <=> 3-Hydroxypropionyl-CoA. 3-Hydroxypropionyl-CoA <=> Propenoyl-CoA + H2O (R03045, EC 4.2.1.17). Catalysed by 3-hydroxyacyl-CoA dehydrogenase / enoyl-CoA hydratase / 3-hydroxybutyryl-CoA epimerase: fadJ (IY59_12325); 3-hydroxyacyl-CoA dehydrogenase / enoyl-CoA hydratase / 3-hydroxybutyryl-CoA epimerase / enoyl-CoA isomerase: fadB (IY59_19995).
- Oxaloacetate + Propanoyl-CoA <=> 2-Methylcitrate. 2-Methylcitrate + CoA <=> Propanoyl-CoA + Oxaloacetate + H2O (R00931, EC 2.3.3.5). Catalysed by 2-methylcitrate synthase: IY59_01830.
- 2-Methylcitrate => (Z)-But-2-ene-1,2,3-tricarboxylate. 2-Methylcitrate <=> (Z)-But-2-ene-1,2,3-tricarboxylate + H2O (R04424, EC 4.2.1.79). Catalysed by 2-methylcitrate dehydratase: prpD (IY59_01835).
- (Z)-But-2-ene-1,2,3-tricarboxylate <=> (2S,3R)-3-Hydroxybutane-1,2,3-tricarboxylate. (2S,3R)-3-Hydroxybutane-1,2,3-tricarboxylate <=> (Z)-But-2-ene-1,2,3-tricarboxylate + H2O (R04425, EC 4.2.1.99). Catalysed by aconitate hydratase 2 / 2-methylisocitrate dehydratase: IY59_00830.
- (2S,3R)-3-Hydroxybutane-1,2,3-tricarboxylate <=> Succinate. (2S,3R)-3-Hydroxybutane-1,2,3-tricarboxylate <=> Pyruvate + Succinate (R00409, EC 4.1.3.30). Catalysed by methylisocitrate lyase: prpB (IY59_01825).
- Propanoyl-CoA <=> Propionyladenylate. Propionyladenylate + CoA <=> AMP + Propanoyl-CoA (R00926, EC 6.2.1.1, 6.2.1.17). Catalysed by acetyl-CoA synthetase: IY59_21425; propionyl-CoA synthetase: prpE (IY59_01840).
- Propionyladenylate <=> Propanoate. ATP + Propanoate <=> Diphosphate + Propionyladenylate (R01354, EC 6.2.1.1, 6.2.1.17). Catalysed by acetyl-CoA synthetase: IY59_21425; propionyl-CoA synthetase: prpE.
- Propanoyl phosphate <=> Propanoyl-CoA. Propanoyl-CoA + Orthophosphate <=> Propanoyl phosphate + CoA (R00921, EC 2.3.1.222, 2.3.1.8). Catalysed by phosphate acetyltransferase: IY59_12060; phosphate propanoyltransferase: IY59_10615.
- 2-Oxobutanoate <=> Propanoyl-CoA. 2-Oxobutanoate + CoA <=> Propanoyl-CoA + Formate (R06987, EC 2.3.1.54). Catalysed by formate C-acetyltransferase: IY59_04625, IY59_16295.
- Enzyme N6-(dihydrolipoyl)lysine => Enzyme N6-(lipoyl)lysine. Enzyme N6-(dihydrolipoyl)lysine + NAD+ <=> Enzyme N6-(lipoyl)lysine + NADH + H+ (R07618, EC 1.8.1.4). Catalysed by dihydrolipoyl dehydrogenase: IY59_00805.
- Propanoate <=> Propanoyl phosphate. ATP + Propanoate <=> ADP + Propanoyl phosphate (R01353, EC 2.7.2.1, 2.7.2.15). Catalysed by acetate kinase: IY59_12055; propionate kinase: IY59_16300; propionate kinase: IY59_10665.
- Propenoyl-CoA => Propanoyl-CoA. Propanoyl-CoA + NADP+ <=> Propenoyl-CoA + NADPH + H+ (R00919, EC 1.3.1.-). Catalysed by acrylyl-CoA reductase (NADPH): IY59_16970.
- beta-Alanine <=> 3-Oxopropanoate. beta-Alanine + 2-Oxoglutarate <=> 3-Oxopropanoate + L-Glutamate (R00908, EC 2.6.1.19). Catalysed by 4-aminobutyrate aminotransferase / (S)-3-amino-2-methylpropionate transaminase / 5-aminovalerate transaminase: IY59_13970.
- Acetyl-CoA => Malonyl-CoA. ATP + Acetyl-CoA + HCO3- <=> ADP + Orthophosphate + Malonyl-CoA (R00742, EC 6.4.1.2). Catalysed by acetyl-CoA carboxylase, biotin carboxylase subunit: IY59_16990; acetyl-CoA carboxylase carboxyl transferase subunit alpha: IY59_01210; acetyl-CoA carboxylase carboxyl transferase subunit beta: IY59_12215; acetyl-CoA carboxylase biotin carboxyl carrier protein: IY59_16985.
- Succinate <=> Succinyl-CoA. ATP + Succinate + CoA <=> ADP + Orthophosphate + Succinyl-CoA (R00405, EC 6.2.1.5). Catalysed by succinyl-CoA synthetase alpha subunit: IY59_03605; succinyl-CoA synthetase beta subunit: sucC (IY59_03600).
- Glycerone phosphate => Methylglyoxal. Glycerone phosphate <=> Methylglyoxal + Orthophosphate (R01016, EC 4.2.3.3). Catalysed by methylglyoxal synthase: mgsA (IY59_04940).
- Methylglyoxal => Hydroxyacetone. Methylglyoxal + NADPH + H+ <=> Hydroxyacetone + NADP+ (R02528, EC 1.1.1.-). Catalysed by NADP-dependent alcohol dehydrogenase: IY59_15895.
- Hydroxyacetone => Propane-1,2-diol. Propane-1,2-diol + NAD+ <=> Hydroxyacetone + NADH + H+ (R10717, EC 1.1.1.6). Catalysed by glycerol dehydrogenase: gldA (IY59_20675), gldA (IY59_17735).
- Propane-1,2-diol <=> (S)-Lactaldehyde. Propane-1,2-diol + NAD+ <=> (S)-Lactaldehyde + NADH + H+ (R02257, EC 1.1.1.77). Catalysed by lactaldehyde reductase: IY59_14910.
- Methylglyoxal => Hydroxyacetone. Methylglyoxal + NADH + H+ <=> Hydroxyacetone + NAD+ (R10718, EC 1.1.1.-). Catalysed by methylglyoxal reductase: IY59_09275.
- (S)-Lactaldehyde <=> Methylglyoxal. (S)-Lactaldehyde + NAD+ <=> Methylglyoxal + NADH + H+ (R10715, EC 1.1.1.6). Catalysed by glycerol dehydrogenase: gldA.
- Propane-1,2-diol => Propanal. Propane-1,2-diol <=> Propanal + H2O (R02376, EC 4.2.1.28). Catalysed by propanediol dehydratase large subunit: pduC (IY59_10580); propanediol dehydratase medium subunit: pduD (IY59_10585); propanediol dehydratase small subunit: pduE (IY59_10590).
- Propanal => Propane-1-ol. Propane-1-ol + NAD+ <=> Propanal + NADH + H+ (R02377, EC 1.1.1.202). Catalysed by 1-propanol dehydrogenase: IY59_10640.
- Propanal => Propanoyl-CoA. Propanal + NAD+ + CoA <=> Propanoyl-CoA + NADH + H+ (R09097, EC 1.2.1.87). Catalysed by propionaldehyde dehydrogenase: IY59_10635.

[Compounds on the reference map, across all species]
Acetyl-CoA; Succinate; Thiamin diphosphate; Malonyl-CoA; Succinyl-CoA; beta-Alanine; Propanoyl-CoA; 2-Oxobutanoate; Glycerone phosphate; Propanoate; (S)-Lactate; 3-Oxopropanoate; (S)-Lactaldehyde; Propanal; Acrylic acid; Methylglyoxal; Propane-1,2-diol; (S)-Methylmalonyl-CoA; Propynoate; Lactoyl-CoA; Propenoyl-CoA; 3-Hydroxypropanoate; (R)-Methylmalonyl-CoA; Methylmalonate; 2-Methylcitrate; beta-Alanyl-CoA; Propanoyl phosphate; (Z)-But-2-ene-1,2,3-tricarboxylate; (2S,3R)-3-Hydroxybutane-1,2,3-tricarboxylate; Hydroxyacetone; 3-Hydroxypropionyl-CoA; Propane-1-ol; Propionyladenylate; 2-Hydroxybutanoic acid; 3-Oxopropionyl-CoA; (S)-Methylmalonate semialdehyde; Enzyme N6-(lipoyl)lysine; Enzyme N6-(dihydrolipoyl)lysine; 2-(alpha-Hydroxypropyl)thiamine diphosphate; Enzyme N6-(S-propyldihydrolipoyl)lysine; 2-Methyl-trans-aconitate

[Modules complete in this genome]
- Methylcitrate cycle (M00982)

[Related pathways]
- Glycolysis / Gluconeogenesis; Citrate cycle (TCA cycle); Glycine, serine and threonine metabolism; Cysteine and methionine metabolism; Valine, leucine and isoleucine degradation; beta-Alanine metabolism; Pyruvate metabolism; C5-Branched dibasic acid metabolism; Pantothenate and CoA biosynthesis
